One subsystem of SRR9219946.asm1 (Gibbons-Lab/2021_microbiome_course_data), a genome-scale metabolic model of an organism or community that the file does not name: 401 reactions and 326 genes (part 3 of 3).
The model file names no subsystems; reactions are grouped by the subsystem or pathway that their identifiers have in BiGG, VMH, KEGG or MetaCyc, so a group may be only a fragment of its pathway.

- Sodium [periplasm] + (R)-Pantothenate [periplasm] → Sodium [cytosol] + (R)-Pantothenate [cytosol]. Pantothenate sodium symporter (periplasm), encoded by k141_134_234.
- Propanal [cytosol] ⇌ Propanal [periplasm]. Propanal transport via channel (periplasm), no gene assigned.
- H+ [periplasm] + Propionate (n-C3:0) [periplasm] → H+ [cytosol] + Propionate (n-C3:0) [cytosol]. H+/Propionate symporter (periplasm), encoded by k141_92_62.
- Sodium [periplasm] + Propionate (n-C3:0) [periplasm] → Sodium [cytosol] + Propionate (n-C3:0) [cytosol]. Na+/Propionate symporter (periplasm), encoded by k141_164_60 or k141_92_62.
- H+ [periplasm] + Phenylpropanoate [periplasm] → H+ [cytosol] + Phenylpropanoate [cytosol]. 3-phenylpropionate transport via proton symport, reversible (periplasm), encoded by k141_1_88.
- ATP [cytosol] + H2O [cytosol] + L-Prolinylglycine [periplasm] → ADP [cytosol] + H+ [cytosol] + Phosphate [cytosol] + L-Prolinylglycine [cytosol]. L-Prolinylglycine (Pro-Gly) transport via ABC system (periplasm), encoded by k141_33_24 and k141_33_25 and k141_33_26 and k141_33_27 and k141_33_28.
- ATP [cytosol] + H2O [cytosol] + L-Proline [periplasm] → ADP [cytosol] + H+ [cytosol] + Phosphate [cytosol] + L-Proline [cytosol]. L-proline transport via ABC system (periplasm), encoded by k141_64_318 or (k141_131_121 and k141_131_122) or (k141_64_316 and k141_64_317 and k141_64_318) or (k141_134_245 and k141_134_246 and k141_134_247 and k141_134_248) or (k141_203_162 and k141_53_100 and k141_53_98 and k141_53_99).
- H+ [periplasm] + L-Proline [periplasm] → H+ [cytosol] + L-Proline [cytosol]. L-proline reversible transport via proton symport (periplasm), encoded by k141_203_93 or k141_92_101.
- Sodium [periplasm] + L-Proline [periplasm] → Sodium [cytosol] + L-Proline [cytosol]. Na+/Proline-L symporter (periplasm), encoded by k141_164_60.
- Pseudouridine [periplasm] → Pseudouridine [cytosol]. Pseudouridine transport via permease, encoded by k141_131_87.
- ATP [cytosol] + H2O [cytosol] + Putrescine [periplasm] → ADP [cytosol] + H+ [cytosol] + Phosphate [cytosol] + Putrescine [cytosol]. Putrescine transport via ABC system (periplasm) (EC 3.6.3.31), encoded by k141_30_18 or (k141_117_57 and k141_31_3) or (k141_30_18 and k141_30_19) or (k141_30_16 and k141_30_18 and k141_30_19) or (k141_117_55 and k141_117_56 and k141_117_57 and k141_117_58) or (k141_30_16 and k141_30_17 and k141_30_18 and k141_30_19) or (k141_31_2 and k141_31_3 and k141_69_28 and k141_69_29).
- Ornithine [cytosol] + Putrescine [periplasm] ⇌ Ornithine [periplasm] + Putrescine [cytosol]. Putrescine/ornithine antiporter (periplasm), encoded by k141_92_106.
- L-Arginine [periplasm] + Ornithine [cytosol] ⇌ L-Arginine [cytosol] + Ornithine [periplasm]. Arginine/ornithine antiporter (periplasm), encoded by k141_13_7.
- Agmatine [cytosol] + L-Arginine [periplasm] ⇌ Agmatine [periplasm] + L-Arginine [cytosol]. Arginine/agmatine antiport (periplasm), encoded by k141_92_106.
- L-Arginine [cytosol] + H+ [periplasm] → L-Arginine [periplasm] + H+ [cytosol]. L-arginine transport out via proton antiport (cytoplasm to periplasm), encoded by k141_64_61.
- L-Arginine [periplasm] + ATP [cytosol] + H2O [cytosol] → ADP [cytosol] + L-Arginine [cytosol] + H+ [cytosol] + Phosphate [cytosol]. L-arginine transport via ABC system (periplasm) (EC 3.6.3.21), encoded by (k141_134_248 and k141_60_304) or (k141_111_56 and k141_111_57 and k141_111_58) or (k141_111_56 and k141_111_57 and k141_111_58 and k141_111_60) or (k141_117_65 and k141_117_66 and k141_117_67 and k141_117_68) or (k141_134_245 and k141_134_246 and k141_134_247 and k141_134_248) or (k141_117_64 and k141_117_65 and k141_117_66 and k141_117_67 and k141_117_68).
- L-Arginine [periplasm] + H+ [periplasm] → L-Arginine [cytosol] + H+ [cytosol]. L lysine transport in via proton symport  periplasm, encoded by k141_131_95.
- ATP [cytosol] + H2O [cytosol] + Ornithine [periplasm] → ADP [cytosol] + H+ [cytosol] + Ornithine [cytosol] + Phosphate [cytosol]. Ornithine transport via ABC system (periplasm) (EC 3.6.3.21), encoded by (k141_111_56 and k141_111_57 and k141_111_58) or (k141_111_56 and k141_111_57 and k141_111_58 and k141_111_60) or (k141_111_56 and k141_111_57 and k141_111_58 and k141_117_64).
- H+ [periplasm] + Putrescine [periplasm] → H+ [cytosol] + Putrescine [cytosol]. Putrescine transport in via proton symport, encoded by k141_119_13 or k141_30_102 or k141_92_106.
- Pyridoxamine [periplasm] → Pyridoxamine [cytosol]. Pyridoxamine import, no gene assigned.
- Pyridoxine [periplasm] → Pyridoxine [cytosol]. Pyridoxine import, no gene assigned.
- Pyridoxal [periplasm] → Pyridoxal [cytosol]. Pyridoxal import, no gene assigned.
- H+ [periplasm] + Pyruvate [periplasm] → H+ [cytosol] + Pyruvate [cytosol]. Pyruvate reversible transport via proton symport (periplasm), encoded by k141_92_62.
- Sodium [periplasm] + Pyruvate [periplasm] → Sodium [cytosol] + Pyruvate [cytosol]. Pyruvate transport via sodium symport, encoded by k141_92_62.
- P-methyltoluene [periplasm] → P-methyltoluene [cytosol]. P methyltoluene passive diffusion, no gene assigned.
- H+ [periplasm] + Quinate [periplasm] → H+ [cytosol] + Quinate [cytosol]. Quinateproton symport transport, encoded by k141_60_376.
- ATP [cytosol] + H2O [cytosol] + D-Ribose [periplasm] → ADP [cytosol] + H+ [cytosol] + Phosphate [cytosol] + D-Ribose [cytosol]. D-ribose transport via ABC system (periplasm) (EC 3.6.3.17), encoded by k141_131_102 or (k141_116_83 and k141_116_84 and k141_116_85) or (k141_116_85 and k141_116_86 and k141_131_102) or (k141_116_85 and k141_116_86 and k141_1_99) or (k141_40_21 and k141_40_22 and k141_40_23) or (k141_40_21 and k141_40_23 and k141_40_24) or (k141_116_83 and k141_116_84 and k141_116_85 and k141_116_86) or (k141_40_21 and k141_40_22 and k141_40_23 and k141_40_24).
- H+ [periplasm] + L-Rhamnose [periplasm] → H+ [cytosol] + L-Rhamnose [cytosol]. L-rhamnose transport via proton symport (periplasm), encoded by k141_157_36.
- ATP [cytosol] + H2O [cytosol] + Salmochelin-S4 [cytosol] → ADP [cytosol] + H+ [cytosol] + Phosphate [cytosol] + Salmochelin-S4 [periplasm]. Salmochelin S4 transport via ABC system periplasm, encoded by k141_117_116 or k141_203_45.
- H+ [periplasm] + Shikimate [periplasm] → H+ [cytosol] + Shikimate [cytosol]. Shikimate transport in via proton symport (periplasm), encoded by k141_60_376 or k141_64_7.
- ATP [cytosol] + H2O [cytosol] + Sulfite [periplasm] → ADP [cytosol] + H+ [cytosol] + Phosphate [cytosol] + Sulfite [cytosol]. Sulfite transport via ABC system (periplasm), encoded by k141_111_147 and k141_111_148 and k141_111_149 and k141_157_84.
- Sodium [periplasm] + Sulfate [periplasm] → Sodium [cytosol] + Sulfate [cytosol]. Sulfate transport via sodium symport, encoded by k141_111_42.
- ATP [cytosol] + H2O [cytosol] + Sulfoacetate [periplasm] → ADP [cytosol] + H+ [cytosol] + Phosphate [cytosol] + Sulfoacetate [cytosol]. Sulfoacetate transport via ABC system (periplasm), encoded by k141_164_124 or k141_203_125 or (k141_164_124 and k141_164_127) or (k141_203_124 and k141_203_125) or (k141_164_124 and k141_164_126 and k141_164_127) or (k141_203_124 and k141_203_125 and k141_203_126).
- 3 H+ [periplasm] + D-tartrate [periplasm] → 3 H+ [cytosol] + D-tartrate [cytosol]. D-tartrate transport via proton symport (3 H) (periplasm), encoded by k141_92_114.
- ATP [cytosol] + H2O [cytosol] + Taurine [periplasm] → ADP [cytosol] + H+ [cytosol] + Phosphate [cytosol] + Taurine [cytosol]. Taurine transport via ABC system (periplasm) (EC 3.6.3.36), encoded by k141_203_125 or (k141_203_124 and k141_203_125) or (k141_164_124 and k141_164_126 and k141_164_127) or (k141_203_124 and k141_203_125 and k141_203_126).
- Thiocyanate [periplasm] ⇌ Thiocyanate [cytosol]. Thiocyanate transport via diffusion  periplasm to periplasm, spontaneous (no gene).
- H+ [periplasm] + Thymidine [periplasm] → H+ [cytosol] + Thymidine [cytosol]. Thymidine transport in via proton symport (periplasm), encoded by k141_111_128 or k141_64_11.
- ATP [cytosol] + H2O [cytosol] + Thiamin [periplasm] → ADP [cytosol] + H+ [cytosol] + Phosphate [cytosol] + Thiamin [cytosol]. Thiamine transport via ABC system (periplasm), encoded by k141_148_232 and k141_148_233 and k141_148_234.
- H+ [periplasm] + Thymine [periplasm] → H+ [cytosol] + Thymine [cytosol]. Thymine transport out via proton antiport  periplasm, encoded by k141_188_2.
- 2 4 6 Trinitrotoluene [periplasm] → 2 4 6 Trinitrotoluene [cytosol]. Trinitrotoluene transport via diffusion  periplasm to cytosol  irreversible, no gene assigned.
- H+ [periplasm] + Tetracycline [periplasm] → H+ [cytosol] + Tetracycline [cytosol]. Tetracycline transport, no gene assigned.
- H+ [periplasm] + Urate [periplasm] → H+ [cytosol] + Urate [cytosol]. Uric acid transporter, encoded by k141_64_98.
- H+ [periplasm] + Uracil [periplasm] → H+ [cytosol] + Uracil [cytosol]. Uracil transport in via proton symport (periplasm), encoded by k141_111_214 or k141_129_3 or k141_164_70 or k141_64_98.
- Urea [periplasm] ⇌ Urea [cytosol]. Urea transport via facilitate diffusion (periplasm), encoded by k141_157_94.
- H+ [periplasm] + Uridine [periplasm] → H+ [cytosol] + Uridine [cytosol]. Uridine transport in via proton symport (periplasm), encoded by k141_111_128 or k141_64_11.
- H+ [periplasm] + Xanthine [periplasm] → H+ [cytosol] + Xanthine [cytosol]. Xanthine transport in via proton symport (periplasm), encoded by k141_111_214 or k141_129_3 or k141_64_103 or k141_64_98.
- H+ [periplasm] + Xanthosine [periplasm] → H+ [cytosol] + Xanthosine [cytosol]. Xanthosine transport via proton symport (periplasm), encoded by k141_64_11.
- H+ [periplasm] + L-Xylulose [periplasm] → H+ [cytosol] + L-Xylulose [cytosol]. L-xylulose transport in via proton symport (periplasm), encoded by k141_39_32 and k141_39_33 and k141_39_34.
- ATP [cytosol] + H2O [cytosol] + D-Xylose [periplasm] → ADP [cytosol] + H+ [cytosol] + Phosphate [cytosol] + D-Xylose [cytosol]. D-xylose transport via ABC system (periplasm), encoded by k141_39_21 and k141_39_22 and k141_39_23.
- H+ [periplasm] + D-Xylose [periplasm] → H+ [cytosol] + D-Xylose [cytosol]. D-xylose transport in via proton symport (periplasm), encoded by k141_35_2 or k141_64_159 or k141_64_35.
- 4-Hydroxybenzoate [cytosol] + H+ [periplasm] → 4-Hydroxybenzoate [periplasm] + H+ [cytosol]. 4-hydroxybenzoate transport out via antiporter, encoded by k141_134_217 and k141_134_218.
- 4-Hydroxybenzoate [periplasm] + H+ [periplasm] → 4-Hydroxybenzoate [cytosol] + H+ [cytosol]. UHBZ1t LPAREN pp RPAREN, encoded by k141_203_134.
- ATP [cytosol] + H2O [cytosol] + (2R,4S)-2-methyl-2,3,3,4-tetrahydroxytetrahydrofuran [periplasm] → ADP [cytosol] + H+ [cytosol] + (2R,4S)-2-methyl-2,3,3,4-tetrahydroxytetrahydrofuran [cytosol] + Phosphate [cytosol]. Autoinducer-2 ABC transporter, encoded by k141_105_31 and k141_105_32 and k141_105_33 and k141_105_34.
- (2R,4S)-2-methyl-2,3,3,4-tetrahydroxytetrahydrofuran [cytosol] → (2R,4S)-2-methyl-2,3,3,4-tetrahydroxytetrahydrofuran [periplasm]. Quorum signal AI-2 exporter, encoded by k141_13_11.
- L-Alanine [periplasm] + ATP [cytosol] + H2O [cytosol] → ADP [cytosol] + L-Alanine [cytosol] + H+ [cytosol] + Phosphate [cytosol]. L-alanine transport via ABC system (periplasm), encoded by (k141_203_162 and k141_53_100 and k141_53_98 and k141_53_99) or (k141_53_100 and k141_53_94 and k141_53_97 and k141_53_98 and k141_53_99) or (k141_53_100 and k141_53_96 and k141_53_97 and k141_53_98 and k141_53_99).
- L-Alanine [cytosol] → L-Alanine [periplasm]. L-alanine export via facilited diffusion, encoded by k141_64_328.
- L-Alanine [periplasm] + H+ [periplasm] → L-Alanine [cytosol] + H+ [cytosol]. L-alanine transport in via proton symport (periplasm), encoded by k141_152_51 or k141_40_4 or k141_92_122.
- L-Alanine [periplasm] + Sodium [periplasm] → L-Alanine [cytosol] + Sodium [cytosol]. L-alanine transport in via sodium symport (periplasm), encoded by k141_148_174.
- L-Arabinose [periplasm] + ATP [cytosol] + H2O [cytosol] → ADP [cytosol] + L-Arabinose [cytosol] + H+ [cytosol] + Phosphate [cytosol]. L-arabinose transport via ABC system (periplasm) (EC 3.6.3.17), encoded by k141_60_288 and k141_60_289 and k141_60_290.
- L-Arabinose [cytosol] + H+ [periplasm] → L-Arabinose [periplasm] + H+ [cytosol]. L-arabinose transport via proton antiport (periplasm), encoded by k141_105_19.
- L-Arabinose [periplasm] + H+ [periplasm] → L-Arabinose [cytosol] + H+ [cytosol]. L-arabinose transport via proton symport (periplasm), encoded by k141_64_159.
- 1,5-Diaminopentane [cytosol] + H+ [periplasm] + L-Lysine [periplasm] → 1,5-Diaminopentane [periplasm] + H+ [cytosol] + L-Lysine [cytosol]. Lysine/Cadaverine antiporter (periplasm), encoded by k141_92_124.
- H+ [periplasm] + L-Lysine [cytosol] → H+ [cytosol] + L-Lysine [periplasm]. L-lysine transport out via proton antiport (cytoplasm to periplasm), encoded by k141_117_79 or k141_64_61.
- ATP [cytosol] + H2O [cytosol] + L-Lysine [periplasm] → ADP [cytosol] + H+ [cytosol] + L-Lysine [cytosol] + Phosphate [cytosol]. L-lysine transport via ABC system (periplasm) (EC 3.6.3.21), encoded by (k141_134_248 and k141_60_304) or (k141_111_56 and k141_111_57 and k141_111_58) or (k141_111_56 and k141_111_57 and k141_111_58 and k141_111_60) or (k141_111_56 and k141_111_57 and k141_111_58 and k141_117_64) or (k141_111_58 and k141_111_60 and k141_117_65 and k141_134_248).
- H+ [periplasm] + L-Lysine [periplasm] → H+ [cytosol] + L-Lysine [cytosol]. L-lysine transport in via proton symport (periplasm), encoded by k141_131_95.
- Cadmium [cytosol] + H+ [periplasm] + Potassium [periplasm] → Cadmium [periplasm] + H+ [cytosol] + Potassium [cytosol]. Cadmium (Cd+2) transport out via proton antiport (periplasm), encoded by k141_28_9 or k141_66_54 or (k141_157_81 and k141_28_9).
- Potassium [cytosol] + Ammonium [periplasm] → Potassium [periplasm] + Ammonium [cytosol]. Ammonium transport out via K+ antiport (periplasm), encoded by k141_203_42.
- Co2+ [cytosol] + H+ [periplasm] + Potassium [periplasm] → Co2+ [periplasm] + H+ [cytosol] + Potassium [cytosol]. Cobalt transport out via proton antiporter (periplasm), encoded by k141_28_9 or k141_66_54 or (k141_157_81 and k141_28_9).
- Fe2+ [cytosol] + H+ [periplasm] + Potassium [periplasm] → Fe2+ [periplasm] + H+ [cytosol] + Potassium [cytosol]. Iron(II) transport out via antiport (periplasm), encoded by k141_28_9 or (k141_157_81 and k141_28_9).
- Fe2+ [periplasm] + GTP [cytosol] + H2O [cytosol] → Fe2+ [cytosol] + GDP [cytosol] + H+ [cytosol] + Phosphate [cytosol]. Iron (II) transport via ABC system (GTP) (periplasm), encoded by k141_53_148.
- ATP [cytosol] + H2O [cytosol] + Potassium [periplasm] → ADP [cytosol] + H+ [periplasm] + Potassium [cytosol] + Phosphate [cytosol]. H+/K+ gastric/non-gastric P-ATPase and ABC ATPase (periplasm) (EC 3.6.3.10, 3.6.3.12), encoded by k141_66_107 and k141_66_108 and k141_66_109.
- H+ [periplasm] + Potassium [periplasm] + Nickel [cytosol] → H+ [cytosol] + Potassium [cytosol] + Nickel [periplasm]. Nickel transport out via antiport (periplasm), encoded by k141_28_9 or k141_66_54 or (k141_157_81 and k141_28_9).
- H+ [periplasm] + Potassium [periplasm] + Zinc [cytosol] → H+ [cytosol] + Potassium [cytosol] + Zinc [periplasm]. Zinc transport out via antiport (periplasm), encoded by k141_28_9 or k141_66_54 or (k141_157_81 and k141_28_9).
- ATP [cytosol] + Choline [periplasm] + H2O [cytosol] → ADP [cytosol] + Choline [cytosol] + H+ [cytosol] + Phosphate [cytosol]. Choline transport via ABC system (periplasm), encoded by (k141_131_121 and k141_131_122) or (k141_64_317 and k141_64_318) or (k141_131_120 and k141_131_121 and k141_131_122) or (k141_131_119 and k141_131_120 and k141_131_121 and k141_131_122).
- Choline [cytosol] + H+ [periplasm] → Choline [periplasm] + H+ [cytosol]. Choline transport via proton antiport (periplasm), encoded by k141_60_322.
- Choline [periplasm] + H+ [periplasm] → Choline [cytosol] + H+ [cytosol]. Choline transport via proton symport (periplasm), encoded by k141_203_176 or k141_60_189.
- Choline [periplasm] + Sodium [periplasm] → Choline [cytosol] + Sodium [cytosol]. Choline  sodium cotransport, encoded by k141_110_4.
- ATP [cytosol] + D-Carnitine [periplasm] + H2O [cytosol] → ADP [cytosol] + D-Carnitine [cytosol] + H+ [cytosol] + Phosphate [cytosol]. D-carnitine transport via ABC system (periplasm), encoded by k141_64_316 and k141_64_317 and k141_64_318.
- D-Carnitine [cytosol] + L-Carnitine [periplasm] → D-Carnitine [periplasm] + L-Carnitine [cytosol]. L-carnitine/D-carnitine antiporter (periplasm), encoded by k141_148_207.
- D-Carnitine [periplasm] + H+ [periplasm] → D-Carnitine [cytosol] + H+ [cytosol]. D-carnitine outward transport (H+ antiport), encoded by k141_92_101.
- ATP [cytosol] + Chromate [periplasm] + H2O [cytosol] → ADP [cytosol] + Chromate [cytosol] + H+ [cytosol] + Phosphate [cytosol]. Chromate transport via ABC system (periplasm), encoded by k141_111_147 and k141_111_148 and k141_111_149 and k141_157_84.
- Chromate [cytosol] + H+ [periplasm] → Chromate [periplasm] + H+ [cytosol]. Chromate transport out via proton antiport (cytoplasm to periplasm), no gene assigned.
- ATP [cytosol] + L-Cysteine [cytosol] + H2O [cytosol] → ADP [cytosol] + L-Cysteine [periplasm] + H+ [cytosol] + Phosphate [cytosol]. L-cysteine export via ABC system (cytoplasm to periplasm) (EC 3.6.3.21), encoded by k141_117_90 and k141_117_91.
- ATP [cytosol] + L-Cysteine [periplasm] + H2O [cytosol] → ADP [cytosol] + L-Cysteine [cytosol] + H+ [cytosol] + Phosphate [cytosol]. L-cysteine uptake via ABC system (periplasm) (EC 3.6.3.21), encoded by k141_60_303 and k141_60_304 and k141_60_306.
- L-Cysteine [cytosol] → L-Cysteine [periplasm]. L-cysteine export via facilitated transport, encoded by k141_105_14 or k141_27_10.
- D Arabinose [periplasm] + ATP [cytosol] + H2O [cytosol] → ADP [cytosol] + D Arabinose [cytosol] + H+ [cytosol] + Phosphate [cytosol]. D-arabinose transport via ABC system (periplasm), encoded by k141_60_288 and k141_60_289 and k141_60_290.
- D Arabinose [cytosol] + H+ [periplasm] → D Arabinose [periplasm] + H+ [cytosol]. D-arabinose transport via proton antiport (periplasm), encoded by k141_105_19.
- D Arabinose [periplasm] + H+ [periplasm] → D Arabinose [cytosol] + H+ [cytosol]. D-arabinose transport via proton symport (periplasm), encoded by k141_64_159.
- Formate [periplasm] + H+ [periplasm] → Formate [cytosol] + H+ [cytosol]. Formate transport via proton symport (uptake only, periplasm), encoded by k141_111_209 or k141_111_96 or k141_117_106.
- Formate [cytosol] → Formate [periplasm]. Formate transport via diffusion (cytoplasm to periplasm), encoded by k141_111_209 or k141_117_106.
- Formate [cytosol] + Oxalate [periplasm] ⇌ Formate [periplasm] + Oxalate [cytosol]. Oxalate:Formate antiporter (periplasm), encoded by k141_39_2.
- ATP [cytosol] + Glycine betaine [periplasm] + H2O [cytosol] → ADP [cytosol] + Glycine betaine [cytosol] + H+ [cytosol] + Phosphate [cytosol]. Glycine betaine transport via ABC system (periplasm), encoded by (k141_131_121 and k141_131_122) or (k141_64_317 and k141_64_318) or (k141_131_120 and k141_131_121 and k141_131_122) or (k141_64_316 and k141_64_317 and k141_64_318) or (k141_131_119 and k141_131_120 and k141_131_121 and k141_131_122).
- Glycine betaine [cytosol] + H+ [periplasm] → Glycine betaine [periplasm] + H+ [cytosol]. Glycine betaine transport via proton antiport (periplasm), encoded by k141_60_322.
- Glycine betaine [periplasm] + H+ [periplasm] → Glycine betaine [cytosol] + H+ [cytosol]. Glycine betaine transport via proton symport (periplasm), encoded by k141_60_189 or k141_92_101.
- Glycine betaine [periplasm] + Sodium [periplasm] → Glycine betaine [cytosol] + Sodium [cytosol]. Betaine transport  sodium symport, encoded by k141_110_4.
- Glycine [periplasm] + H+ [periplasm] → Glycine [cytosol] + H+ [cytosol]. Glycine transport in via proton symport (periplasm), encoded by k141_152_51 or k141_40_4 or k141_60_189.
- Glycine [cytosol] ⇌ Glycine [periplasm]. Glycine transport via facillitated diffusion, encoded by k141_157_94.
- Glycine [periplasm] + Sodium [periplasm] → Glycine [cytosol] + Sodium [cytosol]. Glycine transport in via sodium symport (periplasm), encoded by k141_148_174.
- Guanosine [periplasm] + H+ [periplasm] → Guanosine [cytosol] + H+ [cytosol]. Guanosine transport in via proton symport (periplasm), encoded by k141_64_11.
- Guanosine [cytosol] + H+ [periplasm] → Guanosine [periplasm] + H+ [cytosol]. Guanosine transport out via proton antiport (periplasm), encoded by k141_35_13.
- ATP [cytosol] + Reduced glutathione [cytosol] + H2O [cytosol] → ADP [cytosol] + Reduced glutathione [periplasm] + H+ [cytosol] + Phosphate [cytosol]. Glutathione export via ABC system (cytoplasm to periplasm), encoded by k141_203_44 or (k141_117_90 and k141_117_91).
- ATP [cytosol] + Reduced glutathione [periplasm] + H2O [cytosol] → ADP [cytosol] + Reduced glutathione [cytosol] + H+ [cytosol] + Phosphate [cytosol]. Reduced glutathione via ABC system (periplasm), encoded by k141_117_28 and k141_117_29 and k141_117_30 and k141_117_31.
- ATP [cytosol] + H2O [cytosol] + L-Isoleucine [periplasm] → ADP [cytosol] + H+ [cytosol] + L-Isoleucine [cytosol] + Phosphate [cytosol]. L-isoleucine transport via ABC system (periplasm), encoded by (k141_134_245 and k141_134_246 and k141_134_247 and k141_134_248) or (k141_53_100 and k141_53_94 and k141_53_98 and k141_53_99) or (k141_53_100 and k141_53_94 and k141_53_97 and k141_53_98 and k141_53_99) or (k141_53_100 and k141_53_96 and k141_53_97 and k141_53_98 and k141_53_99).
- H+ [periplasm] + L-Isoleucine [cytosol] → H+ [cytosol] + L-Isoleucine [periplasm]. L-isoleucine transport out via proton antiport (periplasm), encoded by k141_92_132.
- H+ [periplasm] + L-Isoleucine [periplasm] → H+ [cytosol] + L-Isoleucine [cytosol]. L-isoleucine reversible transport via proton symport (periplasm), encoded by k141_203_94.
- H+ [periplasm] + Inosine [periplasm] → H+ [cytosol] + Inosine [cytosol]. Inosine transport in via proton symport (periplasm), encoded by k141_111_128 or k141_64_11.
- H+ [periplasm] + Inosine [cytosol] → H+ [cytosol] + Inosine [periplasm]. Inosine transport out via proton antiport (perisplasm), encoded by k141_35_13.
- H+ [periplasm] + Lactose [cytosol] → H+ [cytosol] + Lactose [periplasm]. Lactose transport via proton aniport (periplasm), encoded by k141_105_19 or k141_131_81.
- H+ [periplasm] + Lactose [periplasm] → H+ [cytosol] + Lactose [cytosol]. Lactose transport via proton symport (periplasm), encoded by k141_203_144.
- ATP [cytosol] + H2O [cytosol] + L-Leucine [periplasm] → ADP [cytosol] + H+ [cytosol] + L-Leucine [cytosol] + Phosphate [cytosol]. L-leucine transport via ABC system (periplasm), encoded by (k141_134_245 and k141_134_246 and k141_134_247 and k141_134_248) or (k141_203_162 and k141_53_100 and k141_53_98 and k141_53_99) or (k141_53_100 and k141_53_94 and k141_53_98 and k141_53_99) or (k141_53_100 and k141_53_97 and k141_53_98 and k141_53_99) or (k141_53_100 and k141_53_94 and k141_53_97 and k141_53_98 and k141_53_99) or (k141_53_100 and k141_53_96 and k141_53_97 and k141_53_98 and k141_53_99).
- H+ [periplasm] + L-Leucine [cytosol] → H+ [cytosol] + L-Leucine [periplasm]. L-leucine transport out via proton antiport (periplasm), encoded by k141_60_185 or k141_92_132.
- H+ [periplasm] + L-Leucine [periplasm] → H+ [cytosol] + L-Leucine [cytosol]. L-leucine reversible transport via proton symport (periplasm), encoded by k141_203_94.
- H+ [periplasm] + Melibiose [periplasm] → H+ [cytosol] + Melibiose [cytosol]. Melibiose transport in via symport (periplasm), encoded by k141_203_144 or k141_92_111.
- H+ [periplasm] + Melibiose [cytosol] → H+ [cytosol] + Melibiose [periplasm]. Melibiose transport in via antiport (periplasm), encoded by k141_105_19.
- ATP [cytosol] + H2O [cytosol] + L-Methionine [periplasm] → ADP [cytosol] + H+ [cytosol] + L-Methionine [cytosol] + Phosphate [cytosol]. L-methionine transport via ABC system (periplasm), encoded by (k141_148_361 and k141_148_362) or (k141_148_360 and k141_148_361 and k141_148_362) or (k141_134_245 and k141_134_246 and k141_134_247 and k141_134_248).
- H+ [periplasm] + L-Methionine [cytosol] → H+ [cytosol] + L-Methionine [periplasm]. L-methionine tranport out via proton antiport (periplasm), encoded by k141_60_185 or k141_92_132.
- Manganese [cytosol] → Manganese [periplasm]. Manganese transport in via permease (no H+), encoded by k141_60_210.
- H+ [periplasm] + Manganese [periplasm] → H+ [cytosol] + Manganese [cytosol]. Manganese (Mn+2) transport in via proton symport (periplasm), encoded by k141_111_127 or (k141_68_87 and k141_68_88 and k141_68_89).
- ATP [cytosol] + H2O [cytosol] + Protoheme [periplasm] → ADP [cytosol] + H+ [cytosol] + Protoheme [cytosol] + Phosphate [cytosol]. Protoheme transport via ABC system  periplasm to cytosol, encoded by k141_53_13 and k141_53_14 and k141_53_18.
- ATP [cytosol] + H2O [cytosol] + Protoheme [cytosol] → ADP [cytosol] + H+ [cytosol] + Protoheme [periplasm] + Phosphate [cytosol]. Protoheme transport via ABC system (periplasm) (EC 3.6.3.41), encoded by (k141_131_51 and k141_131_52 and k141_131_53) or (k141_131_51 and k141_131_52 and k141_131_53 and k141_131_54 and k141_131_55).
- H+ [periplasm] + L-Phenylalanine [periplasm] → H+ [cytosol] + L-Phenylalanine [cytosol]. L-phenylalanine reversible transport via proton symport (periplasm), encoded by k141_148_275 or k141_26_24 or k141_28_8 or k141_53_80.
- L-Phenylalanine [cytosol] → L-Phenylalanine [periplasm]. L-phenylalanine transport out (periplasm), encoded by k141_26_24.
- H+ [periplasm] + L-Serine [periplasm] → H+ [cytosol] + L-Serine [cytosol]. L-serine reversible transport via proton symport (periplasm), encoded by k141_134_103 or k141_64_202.
- L-Serine [cytosol] → L-Serine [periplasm]. L-serine export via facilitated transport, encoded by k141_105_14.
- Sodium [periplasm] + L-Serine [periplasm] → Sodium [cytosol] + L-Serine [cytosol]. L-serine via sodium symport (periplasm), encoded by k141_134_78.
- ATP [cytosol] + H2O [cytosol] + Spermidine [periplasm] → ADP [cytosol] + H+ [cytosol] + Phosphate [cytosol] + Spermidine [cytosol]. Spermidine transport via ABC system (periplasm) (EC 3.6.3.31), encoded by (k141_117_57 and k141_31_3) or (k141_30_18 and k141_30_19) or (k141_30_16 and k141_30_18 and k141_30_19) or (k141_30_16 and k141_30_17 and k141_30_18 and k141_30_19) or (k141_31_2 and k141_31_3 and k141_69_28 and k141_69_29).
- H+ [periplasm] + Spermidine [cytosol] → H+ [cytosol] + Spermidine [periplasm]. Spermidine transport out via proton antiport (periplasm), encoded by k141_13_12 and k141_13_13.
- ATP [cytosol] + H2O [cytosol] + L-Threonine [periplasm] → ADP [cytosol] + H+ [cytosol] + Phosphate [cytosol] + L-Threonine [cytosol]. L-threonine transport via ABC system (periplasm), encoded by (k141_53_100 and k141_53_94 and k141_53_97 and k141_53_98 and k141_53_99) or (k141_53_100 and k141_53_96 and k141_53_97 and k141_53_98 and k141_53_99).
- H+ [periplasm] + L-Threonine [cytosol] → H+ [cytosol] + L-Threonine [periplasm]. L-threonine efflux transport via proton antiport (periplasm), encoded by k141_117_9 or k141_152_26.
- H+ [periplasm] + L-Threonine [periplasm] → H+ [cytosol] + L-Threonine [cytosol]. L-threonine reversible transport via proton symport (periplasm), encoded by k141_134_103.
- Sodium [periplasm] + L-Threonine [periplasm] → Sodium [cytosol] + L-Threonine [cytosol]. L-threonine  via sodium symport (periplasm), encoded by k141_134_78.
- H+ [periplasm] + L-Tryptophan [periplasm] → H+ [cytosol] + L-Tryptophan [cytosol]. L-tryptophan reversible transport via proton symport (periplasm), encoded by k141_116_44 or k141_134_146 or k141_148_275 or k141_26_24 or k141_53_80.
- L-Tryptophan [cytosol] → L-Tryptophan [periplasm]. L-tryptophan transport out (periplasm), encoded by k141_26_24.
- H+ [periplasm] + L-Tyrosine [periplasm] → H+ [cytosol] + L-Tyrosine [cytosol]. L-tyrosine reversible transport via proton symport (periplasm), encoded by k141_148_275 or k141_26_24 or k141_28_8 or k141_53_80 or k141_60_296.
- L-Tyrosine [cytosol] → L-Tyrosine [periplasm]. L-tyrosine transport out (periplasm), encoded by k141_26_24.
- ATP [cytosol] + H2O [cytosol] + L-Valine [periplasm] → ADP [cytosol] + H+ [cytosol] + Phosphate [cytosol] + L-Valine [cytosol]. L-valine transport via ABC system (periplasm), encoded by (k141_134_245 and k141_134_246 and k141_134_247 and k141_134_248) or (k141_53_100 and k141_53_94 and k141_53_98 and k141_53_99) or (k141_53_100 and k141_53_94 and k141_53_97 and k141_53_98 and k141_53_99) or (k141_53_100 and k141_53_96 and k141_53_97 and k141_53_98 and k141_53_99).
- H+ [periplasm] + L-Valine [cytosol] → H+ [cytosol] + L-Valine [periplasm]. L-valine transport out via proton antiport (periplasm), encoded by k141_92_132 or (k141_64_313 and k141_64_314).
- H+ [periplasm] + L-Valine [periplasm] → H+ [cytosol] + L-Valine [cytosol]. L-valine reversible transport via proton symport (periplasm), encoded by k141_203_94 or (k141_64_313 and k141_64_314).

Subsystem: Transport, Inner Membrane